BPE_RA10 (Devlin-Moyer/macaw): tetrapyrrole biosynthesis I (from glutamate)
Organism: an organism or community that the file does not name
5 reactions and 5 genes.

- Charged-GLT-tRNAs + NADPH + H+ => GLT-tRNAs + (S)-4-amino-5-oxopentanoate + NADP+ in the system. glutamyl-tRNA reductase (EC 1.2.1.70), encoded by BP0677.
- ATP + L-glutamate + GLT-tRNAs => AMP + Charged-GLT-tRNAs + diphosphate in the system. glutamyl-tRNAGlu synthetase;glutamatemdashtRNA ligase (EC 6.1.1.17), encoded by BP2978.
- (S)-4-amino-5-oxopentanoate => 5-aminolevulinate in the system. glutamate-1-semialdehyde aminotransferase;glutamate-1-semialdehyde 2,1-aminomutase (EC 5.4.3.8), encoded by BP0315.
- 2 5-aminolevulinate => porphobilinogen + H+ + 2 H2O in the system. porphobilinogen synthase (EC 4.2.1.24), encoded by BP3648.
- 4 porphobilinogen + H2O => 4 ammonium + preuroporphyrinogen in the system. porphobilinogen deaminase;hydroxymethylbilane synthase (EC 2.5.1.61), encoded by BP2537.

Genes: BP0677, BP2978, BP2537, BP0315, BP3648